GCA_036503815.1 (dienerlab/2026_strain_course): L-phenylalanine degradation VI (Stickland reaction)
Organism: an organism or community that the file does not name
18 reactions and 4 genes.

reaction | equation | compartment | EC | gene rule | PMID
rxn00997_c0: Phenyllactate:NAD+ oxidoreductase | NAD + PLCT ⇌ H+ + NADH + Phenylpyruvate | cytosol | 1.1.1.110 | AP027764_1_2493 | -
rxn00493_c0: L-Phenylalanine:2-oxoglutarate aminotransferase | 2-Oxoglutarate + L-Phenylalanine ⇌ L-Glutamate + Phenylpyruvate | cytosol | 2.6.1.1, 2.6.1.57, 2.6.1.27 | AP027764_1_2898 or AP027764_1_4208 or AP027764_1_4494 | -
rxn00260_c0: L-Aspartate:2-oxoglutarate aminotransferase | 2-Oxoglutarate + L-Aspartate ⇌ L-Glutamate + Oxaloacetate | cytosol | 2.6.1.1, 2.6.1.57, 2.6.1.27 | AP027764_1_2898 or AP027764_1_4208 or AP027764_1_4494 | -
rxn00483_c0: L-Tryptophan:2-oxoglutarate aminotransferase | 2-Oxoglutarate + L-Tryptophan ⇌ L-Glutamate + Indolepyruvate | cytosol | 2.6.1.1, 2.6.1.57, 2.6.1.27 | AP027764_1_2898 or AP027764_1_4208 or AP027764_1_4494 | -
rxn00527_c0: L-Tyrosine:2-oxoglutarate aminotransferase | 2-Oxoglutarate + L-Tyrosine ⇌ L-Glutamate + p-hydroxyphenylpyruvate | cytosol | 2.6.1.1, 2.6.1.57, 2.6.1.27 | AP027764_1_2898 or AP027764_1_4208 or AP027764_1_4494 | -
rxn00647_c0: L-Cysteine:2-oxoglutarate aminotransferase | 2-Oxoglutarate + L-Cysteine ⇌ L-Glutamate + Mercaptopyruvate | cytosol | 2.6.1.1, 2.6.1.57, 2.6.1.27 | AP027764_1_2898 or AP027764_1_4208 or AP027764_1_4494 | -
rxn01757_c0: L-Cysteate:2-oxoglutarate aminotransferase | 2-Oxoglutarate + L-Cysteate ⇌ L-Glutamate + 3-Sulfopyruvate | cytosol | 2.6.1.1, 2.6.1.57, 2.6.1.27 | AP027764_1_2898 or AP027764_1_4208 or AP027764_1_4494 | -
rxn01906_c0: 3-Sulfino-L-alanine:2-oxoglutarate aminotransferase | 2-Oxoglutarate + 3-Sulfinoalanine ⇌ L-Glutamate + 3-Sulfinopyruvate | cytosol | 2.6.1.1, 2.6.1.57, 2.6.1.27 | AP027764_1_2898 or AP027764_1_4208 or AP027764_1_4494 | -
rxn01947_c0: 5-Hydroxy-L-tryptophan:2-oxoglutarate aminotransferase | 2-Oxoglutarate + 5-Hydroxy-L-tryptophan ⇌ L-Glutamate + 5-Hydroxyindolepyruvate | cytosol | 2.6.1.1, 2.6.1.57, 2.6.1.27 | AP027764_1_2898 or AP027764_1_4208 or AP027764_1_4494 | -
rxn05108_c0: 2-keto-4-methylthiobutyrate transamination | L-Glutamate + 4-methylthio 2-oxobutyrate ⇌ 2-Oxoglutarate + L-Methionine | cytosol | 2.6.1.1, 2.6.1.57, 2.6.1.27 | AP027764_1_2898 or AP027764_1_4208 or AP027764_1_4494 | -
rxn15507_c0: L-erythro-4-Hydroxyglutamate:2-oxoglutarate aminotransferase | 2-Oxoglutarate + (2S,4R)-2-amino-4-hydroxypentanedioate ⇌ L-Glutamate + (2R)-2-hydroxy-4-oxopentanedioate | cytosol | 2.6.1.1, 2.6.1.57, 2.6.1.27 | AP027764_1_2898 or AP027764_1_4208 or AP027764_1_4494 | -
rxn02392_c0: 4-hydroxyphenyllactate:NAD+ oxidoreductase | NAD + HPL ⇌ H+ + NADH + p-hydroxyphenylpyruvate | cytosol | 1.1.1.110 | AP027764_1_2493 | -
rxn02393_c0: (R)-3-(4-hydroxyphenyl)lactate:NAD+ 2-oxidoreductase | NAD + (R)-3-(4-Hydroxyphenyl)lactate ⇌ H+ + NADH + p-hydroxyphenylpyruvate | cytosol | 1.1.1.110 | AP027764_1_2493 | -
rxn02394_c0: 4-Hydroxyphenyllactate:NADP+ oxidoreductase | NADP + HPL ⇌ H+ + NADPH + p-hydroxyphenylpyruvate | cytosol | 1.1.1.110 | AP027764_1_2493 | -
rxn02395_c0: (R)-3-(4-hydroxyphenyl)lactate:NADP+ 2-oxidoreductase | NADP + (R)-3-(4-Hydroxyphenyl)lactate ⇌ H+ + NADPH + p-hydroxyphenylpyruvate | cytosol | 1.1.1.110 | AP027764_1_2493 | -
rxn01447_c0: Indolelactate:NAD+ oxidoreductase | NAD + Indolelactate ⇌ H+ + NADH + Indolepyruvate | cytosol | 1.1.1.110 | AP027764_1_2493 | -
rxn01270_c0: L-arogenate:2-oxoglutarate aminotransferase | Oxaloacetate + Pretyrosine ⇌ L-Aspartate + Prephenate | cytosol | 2.6.1.1, 2.6.1.57, 2.6.1.27 | AP027764_1_2898 or AP027764_1_4208 or AP027764_1_4494 | -
rxn00998_c0: Phenyllactate:NADP+ oxidoreductase | NADP + PLCT ⇌ H+ + NADPH + Phenylpyruvate | cytosol | 1.1.1.110 | AP027764_1_2493 | -